One subsystem of P1_B6 (Mvgnu/glyclact), a genome-scale metabolic model of an organism or community that the file does not name: 9 reactions and 8 genes.
The model file names no subsystems; reactions are grouped by the subsystem or pathway that their identifiers have in BiGG, VMH, KEGG or MetaCyc, so a group may be only a fragment of its pathway.

- Iron(III) chelated carboxymycobactin T (R=8 carbon, final carbon is carboxyl group) [extracellular space] + H+ [periplasm] => Iron(III) chelated carboxymycobactin T (R=8 carbon, final carbon is carboxyl group) [periplasm] + H+ [cytosol]. Carboxymycobactin transport via ton system  extracellular, encoded by ODOCAPHA_00089 and ODOCAPHA_00090.
- ATP [cytosol] + Iron(III) chelated carboxymycobactin T (R=8 carbon, final carbon is carboxyl group) [periplasm] + H2O [cytosol] => ADP [cytosol] + Iron(III) chelated carboxymycobactin T (R=8 carbon, final carbon is carboxyl group) [cytosol] + H+ [cytosol] + Phosphate [cytosol]. Carboxymycobactin transport via ABC system  periplasm, encoded by ODOCAPHA_00385 and ODOCAPHA_00386 and ODOCAPHA_00387.
- Carboxymycobactin T (R=8 carbon, final carbon is carboxyl group) [cytosol] + H+ [periplasm] => Carboxymycobactin T (R=8 carbon, final carbon is carboxyl group) [periplasm] + H+ [cytosol]. Carboxymycobactin secretion  to periplasm, no gene assigned.
- Carboxymycobactin T (R=8 carbon, final carbon is carboxyl group) [periplasm] + H+ [periplasm] => Carboxymycobactin T (R=8 carbon, final carbon is carboxyl group) [extracellular space] + H+ [cytosol]. Carboxymycobactin secretion  to extracellular, no gene assigned.
- ATP [cytosol] + Fe(III)dicitrate [periplasm] + H2O [cytosol] => ADP [cytosol] + Fe(III)dicitrate [cytosol] + H+ [cytosol] + Phosphate [cytosol]. Iron transport from ferric dicitrate via ABC system  periplasm, encoded by ODOCAPHA_00385 and ODOCAPHA_00386 and ODOCAPHA_00387.
- Ferrypyoverdine P putida KT2440 specific [extracellular space] + H+ [periplasm] => Ferrypyoverdine P putida KT2440 specific [periplasm] + H+ [cytosol]. Ferrypioverdine  Pputida specific  Ton dependent transport, encoded by ODOCAPHA_00089 and ODOCAPHA_00090.
- 2 Ferrypyoverdine P putida KT2440 specific + Reduced pyrroloquinoline-quinone <=> 2 Fe2+ + 2 H+ + Pyrroloquinoline-quinone + 2 Pyoverdine P putida specific in the periplasm. Ferrypyoverdine  dissociation reduction  Pputida specific, no gene assigned.
- ATP [cytosol] + H2O [cytosol] + Pyoverdine P putida specific [periplasm] => ADP [cytosol] + H+ [cytosol] + Phosphate [cytosol] + Pyoverdine P putida specific [extracellular space]. Pyoverdine export system, encoded by ODOCAPHA_02304 and ODOCAPHA_02305 and ODOCAPHA_02359.
- Iron (Fe3+) + Pyoverdine P putida specific <=> Ferrypyoverdine P putida KT2440 specific in the extracellular space. Ferripyoverdine complex formation  P putida KT2440 specific, spontaneous (no gene).

Subsystem: Iron uptake and metabolism